Metabolic pathways - Desulfosarcina ovata subsp. sediminis (part 7 of 8)
KEGG pathway dov01100
Organism: Desulfosarcina ovata subsp. sediminis (Prokaryotes > Bacteria > Thermodesulfobacteriota > Desulfosarcina)
The steps and any description are KEGG's general ones. This genome's genes are matched to them by orthology.

Further reactions
- Folate <=> Tetrahydrofolate. Tetrahydrofolate + 2 NADP+ <=> Folate + 2 NADPH + 2 H+ (R00940, EC 1.5.1.3). Catalysed by dihydrofolate reductase: DSCO28_09140.
- Dihydrofolate <=> Folate. Dihydrofolate + NADP+ <=> Folate + NADPH + H+ (R02236, EC 1.5.1.3). Catalysed by dihydrofolate reductase: DSCO28_09140.
- Hydrogen sulfide <=> Thiosulfate. Thiosulfate + Menaquinol <=> Sulfite + Hydrogen sulfide + Menaquinone (R10149, EC 1.8.5.5). Catalysed by thiosulfate reductase / polysulfide reductase chain A: DSCO28_04200, DSCO28_16650, DSCO28_54490.
- Thiosulfate <=> Sulfite. Thiosulfate + Cyanide ion <=> Sulfite + Thiocyanate (R01931, EC 2.8.1.1). Catalysed by thiosulfate/3-mercaptopyruvate sulfurtransferase: DSCO28_37410, DSCO28_55620, DSCO28_55630.
- AMP <=> Adenine. AMP + H2O <=> Adenine + D-Ribose 5-phosphate (R00182, EC 3.2.2.4). Catalysed by AMP nucleosidase: DSCO28_31710.
- Adenosine <=> Adenine. Adenosine + Orthophosphate <=> Adenine + alpha-D-Ribose 1-phosphate (R01561, EC 2.4.2.1). Catalysed by purine-nucleoside phosphorylase: deoD; purine-nucleoside/S-methyl-5'-thioadenosine phosphorylase / adenosine deaminase: DSCO28_72290.
- ATP <=> AMP. ATP + H2O <=> AMP + Diphosphate (R00087, EC 3.6.1.9). Catalysed by nucleoside triphosphate diphosphatase: DSCO28_11850.
- ATP <=> 3',5'-Cyclic AMP. ATP <=> 3',5'-Cyclic AMP + Diphosphate (R00089, EC 4.6.1.1). Catalysed by adenylate cyclase: DSCO28_06460, DSCO28_22810, DSCO28_37880, DSCO28_47170, DSCO28_66230, DSCO28_68940; adenylate cyclase, class 2: DSCO28_22130.
- dATP <=> dADP. dATP + Pyruvate <=> dADP + Phosphoenolpyruvate (R01138, EC 2.7.1.40). Catalysed by pyruvate kinase: DSCO28_37350, pyk.
- dADP <=> dAMP. ATP + dAMP <=> ADP + dADP (R01547, EC 2.7.4.3). Catalysed by adenylate kinase: adk.
- dAMP <=> Deoxyadenosine. dAMP + H2O <=> Deoxyadenosine + Orthophosphate (R02088, EC 3.1.3.5). Catalysed by 5'-nucleotidase: DSCO28_55800; 5'-nucleotidase: DSCO28_65500; 5'/3'-nucleotidase: surE_1, surE_2; 5'-nucleotidase / UDP-sugar diphosphatase: DSCO28_56140.
- Deoxyadenosine <=> Adenine. Deoxyadenosine + Orthophosphate <=> Adenine + 2-Deoxy-D-ribose 1-phosphate (R02557, EC 2.4.2.1). Catalysed by purine-nucleoside phosphorylase: deoD.
- ATP <=> dATP. ATP + Formate <=> dATP + CO2 + H2O (R11634, EC 1.1.98.6). Catalysed by ribonucleoside-triphosphate reductase (formate): DSCO28_60430.
- Methanethiol <=> Dimethyl sulfide. S-Adenosyl-L-methionine + Methanethiol <=> S-Adenosyl-L-homocysteine + Dimethyl sulfide (R11546, EC 2.1.1.334). Catalysed by methanethiol S-methyltransferase: DSCO28_56870.
- L-Methionine <=> Methanethiol. L-Methionine + H2O <=> Methanethiol + Ammonia + 2-Oxobutanoate (R00654, EC 4.4.1.11). Catalysed by methionine-gamma-lyase: DSCO28_06770.
- Cob(I)yrinate a,c diamide <=> Adenosyl cobyrinate a,c diamide. Cob(I)yrinate a,c diamide + ATP <=> Adenosyl cobyrinate a,c diamide + Triphosphate (R05220, EC 2.5.1.17). Catalysed by cob(I)alamin adenosyltransferase: DSCO28_59390; cob(I)alamin adenosyltransferase: DSCO28_31480.
- Hypoxanthine <=> Adenine. Adenine + H2O <=> Hypoxanthine + Ammonia (R01244, EC 3.5.4.2). Catalysed by adenine deaminase: adeC (DSCO28_51360), ade (DSCO28_52940).
- Hypoxanthine <=> Deoxyinosine. Deoxyinosine + Orthophosphate <=> Hypoxanthine + 2-Deoxy-D-ribose 1-phosphate (R02748, EC 2.4.2.1). Catalysed by purine-nucleoside phosphorylase: deoD.
- IMP <=> Hypoxanthine. IMP + Diphosphate <=> Hypoxanthine + 5-Phospho-alpha-D-ribose 1-diphosphate (R01132, EC 2.4.2.8). Catalysed by hypoxanthine phosphoribosyltransferase: DSCO28_62720.
- Dimethylallyl diphosphate <=> tRNA containing 6-isopentenyladenosine. Dimethylallyl diphosphate + tRNA adenine <=> Diphosphate + tRNA containing 6-isopentenyladenosine (R01122, EC 2.5.1.75). Catalysed by tRNA dimethylallyltransferase: miaA (DSCO28_27730).
- 3-Methyl-2-oxobutanoic acid <=> L-Valine. L-Valine + Pyruvate <=> 3-Methyl-2-oxobutanoic acid + L-Alanine (R01215, EC 2.6.1.66). Catalysed by alanine-synthesizing transaminase: DSCO28_57570.
- D-Fructose <=> D-Fructose 6-phosphate. ATP + D-Fructose <=> ADP + D-Fructose 6-phosphate (R00760, EC 2.7.1.4). Catalysed by fructokinase: DSCO28_19370, DSCO28_21990.
- D-Fructose 1-phosphate <=> Glycerone phosphate. D-Fructose 1-phosphate <=> Glycerone phosphate + D-Glyceraldehyde (R02568, EC 4.1.2.13). Catalysed by fructose-bisphosphate aldolase, class II: DSCO28_11820, fbaA_2.
- D-Mannose <=> D-Mannose 6-phosphate. Protein N(pi)-phospho-L-histidine + D-Mannose <=> Protein histidine + D-Mannose 6-phosphate (R02630, EC 2.7.1.191). Catalysed by mannose PTS system EIIA component: DSCO28_00920, DSCO28_73520.
- CTP <=> CMP. CTP + H2O <=> CMP + Diphosphate (R00515, EC 3.6.1.9, 3.6.1.-). Catalysed by nucleoside triphosphate diphosphatase: DSCO28_11850; nucleoside triphosphate pyrophosphatase: DSCO28_02640.
- CMP <=> Cytidine. CMP + H2O <=> Cytidine + Orthophosphate (R00511, EC 3.1.3.5). Catalysed by 5'-nucleotidase: DSCO28_55800; 5'-nucleotidase: DSCO28_65500; 5'/3'-nucleotidase: surE_1, surE_2; 5'-nucleotidase / UDP-sugar diphosphatase: DSCO28_56140.
- Uracil <=> Cytosine. Cytosine + H2O <=> Uracil + Ammonia (R00974, EC 3.5.4.1). Catalysed by cytosine/creatinine deaminase: codA1 (DSCO28_44260).
- CDP <=> CMP. ATP + CMP <=> ADP + CDP (R00512, EC 2.7.4.25). Catalysed by CMP/dCMP kinase: cmk (DSCO28_01200).
- dUDP <=> dUMP. ATP + dUMP <=> ADP + dUDP (R02098, EC 2.7.4.9). Catalysed by dTMP kinase: tmk.
- dUMP <=> dCMP. dCMP + H2O <=> dUMP + Ammonia (R01663, EC 3.5.4.12). Catalysed by dCMP deaminase: DSCO28_49880.
- dUTP <=> UTP. UTP + Formate <=> dUTP + CO2 + H2O (R11635, EC 1.1.98.6). Catalysed by ribonucleoside-triphosphate reductase (formate): DSCO28_60430.
- CTP <=> dCTP. CTP + Formate <=> dCTP + CO2 + H2O (R11636, EC 1.1.98.6). Catalysed by ribonucleoside-triphosphate reductase (formate): DSCO28_60430.
- L-Lysine <=> (3S)-3,6-Diaminohexanoate (R00461, EC 5.4.3.2). Catalysed by lysine 2,3-aminomutase: yjeK (DSCO28_44610), kamA (DSCO28_54840).
- (S)-5-Amino-3-oxohexanoic acid <=> L-3-Aminobutyryl-CoA. (S)-5-Amino-3-oxohexanoic acid + Acetyl-CoA <=> L-3-Aminobutyryl-CoA + Acetoacetate (R10564, EC 2.3.1.247). Catalysed by 3-keto-5-aminohexanoate cleavage enzyme: kce (DSCO28_65320).
- L-Lysine <=> (2R,3R)-3-Methylornithine (R10010, EC 5.4.99.58). Catalysed by methylornithine synthase: DSCO28_05090.
- Glutaryl-CoA <=> Glutaconyl-1-CoA. Glutaryl-CoA + Acceptor <=> Glutaconyl-1-CoA + Reduced acceptor (R05579, EC 1.3.99.32). Catalysed by glutaryl-CoA dehydrogenase (non-decarboxylating): DSCO28_15290, acdB_2 (DSCO28_44640), acdB_3 (DSCO28_67840).
- Glutaconyl-1-CoA <=> Crotonoyl-CoA. Glutaconyl-1-CoA <=> Crotonoyl-CoA + CO2 (R03028, EC 7.2.4.5). Catalysed by glutaconyl-CoA decarboxylase subunit alpha: DSCO28_25370, DSCO28_61390; carboxybiotin decarboxylase: DSCO28_40090.
- D-Lysine <=> 6-Amino-2-oxohexanoate. D-Lysine + 2-Oxo acid <=> 6-Amino-2-oxohexanoate + D-Amino acid (R02851, EC 2.6.1.21). Catalysed by D-alanine transaminase: DSCO28_62360.
- L-Serine <=> D-Serine (R00589, EC 5.1.1.10). Catalysed by amino-acid racemase: ygeA.
- L-Serine <=> 5,10-Methylenetetrahydromethanopterin. L-Serine + 5,6,7,8-Tetrahydromethanopterin <=> 5,10-Methylenetetrahydromethanopterin + Glycine + H2O (R09099, EC 2.1.2.1). Catalysed by glycine hydroxymethyltransferase: glyA.
- Chitin <=> N-Acetyl-D-glucosamine. Chitin + H2O <=> N-Acetyl-D-glucosamine + Chitin (R01206, EC 3.2.1.14). Catalysed by chitinase: DSCO28_19570.
- Chitin <=> Chitobiose. Chitin + H2O <=> Chitobiose + Chitin (R02334, EC 3.2.1.14). Catalysed by chitinase: DSCO28_19570.
- Chitobiose <=> N-Acetyl-D-glucosamine. Chitobiose + H2O <=> 2 N-Acetyl-D-glucosamine (R00022, EC 3.2.1.52). Catalysed by beta-N-acetylhexosaminidase: DSCO28_30790.
- Uroporphyrinogen I <=> Coproporphyrinogen I. Uroporphyrinogen I <=> Coproporphyrinogen I + 4 CO2 (R04972, EC 4.1.1.37). Catalysed by uroporphyrinogen decarboxylase: DSCO28_05100, DSCO28_10870, DSCO28_16830, DSCO28_26930, DSCO28_70180.
- Protoporphyrin <=> Magnesium protoporphyrin. ATP + Protoporphyrin + Magnesium cation + H2O <=> ADP + Orthophosphate + Magnesium protoporphyrin + 2 H+ (R03877, EC 6.6.1.1). Catalysed by magnesium chelatase subunit D: DSCO28_24960, chlD (DSCO28_31540); magnesium chelatase subunit I: DSCO28_24970, DSCO28_31530.
- Hydroxyproline <=> L-1-Pyrroline-3-hydroxy-5-carboxylate. Hydroxyproline + NAD+ <=> L-1-Pyrroline-3-hydroxy-5-carboxylate + NADH + H+ (R03291, EC 1.5.1.2). Catalysed by pyrroline-5-carboxylate reductase: DSCO28_60500.
- Hydroxyproline <=> L-1-Pyrroline-3-hydroxy-5-carboxylate. Hydroxyproline + NADP+ <=> L-1-Pyrroline-3-hydroxy-5-carboxylate + NADPH + H+ (R03293, EC 1.5.1.2). Catalysed by pyrroline-5-carboxylate reductase: DSCO28_60500.
- Hydroxyproline <=> (S)-1-Pyrroline-5-carboxylate. Hydroxyproline <=> (S)-1-Pyrroline-5-carboxylate + H2O (R11819, EC 4.2.1.172). Catalysed by trans-4-hydroxy-L-proline dehydratase: DSCO28_52190.
- L-Proline <=> D-Proline (R01255, EC 5.1.1.4). Catalysed by proline racemase: DSCO28_52220.
- alpha-D-Ribose 1-phosphate <=> D-Ribose 5-phosphate (R01057, EC 5.4.2.2). Catalysed by phosphoglucomutase: pgm, pmm.
- UMP <=> UTP. UTP + H2O <=> UMP + Diphosphate (R00662, EC 3.6.1.9, 3.6.1.-). Catalysed by nucleoside triphosphate diphosphatase: DSCO28_11850; nucleoside triphosphate pyrophosphatase: DSCO28_02640.
- UMP <=> Uridine. UMP + H2O <=> Uridine + Orthophosphate (R00963, EC 3.1.3.5). Catalysed by 5'-nucleotidase: DSCO28_55800; 5'-nucleotidase: DSCO28_65500; 5'/3'-nucleotidase: surE_1, surE_2; 5'-nucleotidase / UDP-sugar diphosphatase: DSCO28_56140.
- UMP <=> Uracil. UMP + Diphosphate <=> Uracil + 5-Phospho-alpha-D-ribose 1-diphosphate (R00966, EC 2.4.2.9). Catalysed by uracil phosphoribosyltransferase: upp (DSCO28_59400).
- Thiamin diphosphate <=> Thiamin monophosphate. Thiamin diphosphate + H2O <=> Thiamin monophosphate + Orthophosphate (R00615, EC 3.6.1.15). Catalysed by nucleoside-triphosphatase: DSCO28_70630.
- Thiamin diphosphate <=> Thiamin triphosphate. Thiamin diphosphate + ADP <=> Thiamin triphosphate + AMP (R11319, EC 2.7.4.3). Catalysed by adenylate kinase: adk.
- Inositol 1-phosphate <=> myo-Inositol. Inositol 1-phosphate + H2O <=> myo-Inositol + Orthophosphate (R01185, EC 3.1.3.25). Catalysed by myo-inositol-1(or 4)-monophosphatase: hisN, DSCO28_12690.
- Triacylated phosphatidyl-myo-inositol monomannoside <=> Triacylated phosphatidyl-myo-inositol dimannoside. GDP-D-mannose + Triacylated phosphatidyl-myo-inositol monomannoside <=> GDP + Triacylated phosphatidyl-myo-inositol dimannoside (R12041, EC 2.4.1.346). Catalysed by phosphatidyl-myo-inositol dimannoside synthase: DSCO28_71580.
- Phosphatidyl-myo-inositol monomannoside <=> Phosphatidyl-myo-inositol dimannoside. GDP-D-mannose + Phosphatidyl-myo-inositol monomannoside <=> GDP + Phosphatidyl-myo-inositol dimannoside (R12040, EC 2.4.1.346). Catalysed by phosphatidyl-myo-inositol dimannoside synthase: DSCO28_71580.
- Menaquinone <=> Menaquinol. Menaquinone + H+ + NADH <=> Menaquinol + NAD+ (R02964, EC 1.6.5.2). Catalysed by NAD(P)H dehydrogenase (quinone): DSCO28_31780.
- 2-Polyprenyl-6-methoxy-1,4-benzoquinone <=> 2-Polyprenyl-3-methyl-6-methoxy-1,4-benzoquinone. 2-Polyprenyl-6-methoxy-1,4-benzoquinone + S-Adenosyl-L-methionine <=> 2-Polyprenyl-3-methyl-6-methoxy-1,4-benzoquinone + S-Adenosyl-L-homocysteine (R08774). Catalysed by demethylmenaquinone methyltransferase / 2-methoxy-6-polyprenyl-1,4-benzoquinol methylase: ubiE_1, ubiE_2.
- Links Ubiquinol and Ubiquinone. 2 Ubiquinol + Oxygen + 4 H+ <=> 2 Ubiquinone + 2 H2O + 4 H+ (R11325, EC 7.1.1.7). Catalysed by cytochrome bd ubiquinol oxidase subunit I: DSCO28_52450, cydA (DSCO28_52600); cytochrome bd ubiquinol oxidase subunit II: cydB (DSCO28_52590), ubiquinol.
- L-Aspartate 4-semialdehyde <=> L-Homocysteine. Hydrogen sulfide + L-Aspartate 4-semialdehyde + 2 Reduced ferredoxin + 2 H+ <=> L-Homocysteine + H2O + 2 Oxidized ferredoxin (R12505, EC 2.8.1.16). Catalysed by L-aspartate semialdehyde sulfurtransferase: DSCO28_01030; L-aspartate semialdehyde sulfurtransferase ferredoxin: DSCO28_19290.
- meso-2,6-Diaminoheptanedioate <=> UDP-N-acetylmuramoyl-L-alanyl-gamma-D-glutamyl-meso-2,6-diaminopimelate. ATP + UDP-N-acetylmuramoyl-L-alanyl-D-glutamate + meso-2,6-Diaminoheptanedioate <=> ADP + Orthophosphate + UDP-N-acetylmuramoyl-L-alanyl-gamma-D-glutamyl-meso-2,6-diaminopimelate (R02788, EC 6.3.2.13). Catalysed by UDP-N-acetylmuramoyl-L-alanyl-D-glutamate--2,6-diaminopimelate ligase: murE (DSCO28_35240).
- UDP-N-acetylmuramoyl-L-alanyl-gamma-D-glutamyl-meso-2,6-diaminopimelate <=> UDP-N-acetylmuramoyl-L-alanyl-D-glutamyl-6-carboxy-L-lysyl-D-alanyl-D-alanine. ATP + UDP-N-acetylmuramoyl-L-alanyl-gamma-D-glutamyl-meso-2,6-diaminopimelate + D-Alanyl-D-alanine <=> ADP + Orthophosphate + UDP-N-acetylmuramoyl-L-alanyl-D-glutamyl-6-carboxy-L-lysyl-D-alanyl-D-alanine (R04617, EC 6.3.2.10). Catalysed by UDP-N-acetylmuramoyl-tripeptide--D-alanyl-D-alanine ligase: murF (DSCO28_35230).
- UDP-N-acetylmuramoyl-L-alanyl-D-glutamyl-6-carboxy-L-lysyl-D-alanyl-D-alanine <=> Undecaprenyl-diphospho-N-acetylmuramoyl-L-alanyl-D-glutamyl-meso-2,6-diaminopimeloyl-D-alanyl-D-alanine. UDP-N-acetylmuramoyl-L-alanyl-D-glutamyl-6-carboxy-L-lysyl-D-alanyl-D-alanine + di-trans,poly-cis-Undecaprenyl phosphate <=> UMP + Undecaprenyl-diphospho-N-acetylmuramoyl-L-alanyl-D-glutamyl-meso-2,6-diaminopimeloyl-D-alanyl-D-alanine (R05630, EC 2.7.8.13). Catalysed by phospho-N-acetylmuramoyl-pentapeptide-transferase: mraY (DSCO28_35220).
- Undecaprenyl-diphospho-N-acetylmuramoyl-L-alanyl-D-glutamyl-meso-2,6-diaminopimeloyl-D-alanyl-D-alanine <=> Undecaprenyl-diphospho-N-acetylmuramoyl-(N-acetylglucosamine)-L-alanyl-D-glutamyl-meso-2,6-diaminopimeloyl-D-alanyl-D-alanine. Undecaprenyl-diphospho-N-acetylmuramoyl-L-alanyl-D-glutamyl-meso-2,6-diaminopimeloyl-D-alanyl-D-alanine + UDP-N-acetyl-alpha-D-glucosamine <=> Undecaprenyl-diphospho-N-acetylmuramoyl-(N-acetylglucosamine)-L-alanyl-D-glutamyl-meso-2,6-diaminopimeloyl-D-alanyl-D-alanine + UDP (R05032, EC 2.4.1.227). Catalysed by UDP-N-acetylglucosamine--N-acetylmuramyl-(pentapeptide) pyrophosphoryl-undecaprenol N-acetylglucosamine transferase: murG (DSCO28_35190).
- UDP-glucose <=> D-Glucose 1-phosphate. UDP-glucose + H2O <=> UMP + D-Glucose 1-phosphate (R00287, EC 3.6.1.9). Catalysed by nucleoside triphosphate diphosphatase: DSCO28_11850.
- Sucrose <=> D-Glucose 1-phosphate. Sucrose + Orthophosphate <=> D-Fructose + D-Glucose 1-phosphate (R00803, EC 2.4.1.7). Catalysed by sucrose phosphorylase: gtfA (DSCO28_19350).
- 1,3-beta-D-Glucan <=> D-Glucose. 1,3-beta-D-Glucan + H2O <=> D-Glucose + 1,3-beta-D-Glucan (R00308, EC 3.2.1.58). Catalysed by glucan 1,3-beta-glucosidase: DSCO28_35680.
- D-Glucuronolactone <=> D-Glucarate. D-Glucuronolactone + NAD+ + 2 H2O <=> D-Glucarate + NADH + H+ (R02957, EC 1.2.1.3). Catalysed by aldehyde dehydrogenase (NAD+): DSCO28_43750.
- L-Xylulose <=> L-Xylulose 1-phosphate. ATP + L-Xylulose <=> ADP + L-Xylulose 1-phosphate (R01902, EC 2.7.1.5). Catalysed by rhamnulokinase: rhaB (DSCO28_61490).
- L-Xylulose 1-phosphate <=> Glycolaldehyde. L-Xylulose 1-phosphate <=> Glycerone phosphate + Glycolaldehyde (R01785, EC 4.1.2.19). Catalysed by rhamnulose-1-phosphate aldolase: rhaD (DSCO28_61510).
- Cobamide coenzyme <=> Adenosyl cobinamide phosphate. Cobamide coenzyme + H2O <=> Adenosyl cobinamide phosphate + alpha-Ribazole (R12857). Catalysed by adenosylcobalamin phosphodiesterase: DSCO28_10620.
- Indole-3-acetaldehyde <=> Indole-3-acetate. Indole-3-acetaldehyde + NAD+ + H2O <=> Indole-3-acetate + NADH + H+ (R02678, EC 1.2.1.3). Catalysed by aldehyde dehydrogenase (NAD+): DSCO28_43750.
- Phenylacetyl-CoA <=> Phenylacetic acid. Phenylacetyl-CoA + H2O <=> Phenylacetic acid + CoA (R09840, EC 3.1.2.-). Catalysed by acyl-CoA thioesterase: DSCO28_41350.
- 3-Hydroxyanthranilate <=> Cinnavalininate. 2 3-Hydroxyanthranilate + 4 Oxygen <=> Cinnavalininate + 2 Superoxide + 2 Hydrogen peroxide + 2 H+ (R02670, EC 1.11.1.21, 1.11.1.6). Catalysed by catalase: DSCO28_27420, katA (DSCO28_33060); catalase-peroxidase: katG.
- Nicotinate D-ribonucleotide <=> Nicotinate. Nicotinate D-ribonucleotide + Diphosphate + ADP + Orthophosphate <=> Nicotinate + 5-Phospho-alpha-D-ribose 1-diphosphate + ATP + H2O + H+ (R01724, EC 6.3.4.21). Catalysed by nicotinate phosphoribosyltransferase: DSCO28_41870.
- Nicotinate D-ribonucleotide <=> Deamino-NAD+. Deamino-NAD+ + H2O <=> AMP + Nicotinate D-ribonucleotide (R03004, EC 3.6.1.22, 3.6.1.9). Catalysed by NAD+ diphosphatase: DSCO28_26630; nucleoside triphosphate diphosphatase: DSCO28_11850.
- Nicotinate D-ribonucleotide <=> Nicotinate D-ribonucleoside. Nicotinate D-ribonucleotide + H2O <=> Nicotinate D-ribonucleoside + Orthophosphate (R03346, EC 3.1.3.5). Catalysed by 5'-nucleotidase: DSCO28_55800; 5'-nucleotidase: DSCO28_65500; 5'/3'-nucleotidase: surE_1, surE_2; 5'-nucleotidase / UDP-sugar diphosphatase: DSCO28_56140.
- Nicotinate D-ribonucleoside <=> Nicotinate. Nicotinate D-ribonucleoside + Orthophosphate <=> Nicotinate + alpha-D-Ribose 1-phosphate + H+ (R02295, EC 2.4.2.1). Catalysed by purine-nucleoside phosphorylase: deoD.
- NAD+ <=> NADP+. ATP + NAD+ <=> ADP + NADP+ (R00104, EC 2.7.1.23). Catalysed by NAD+ kinase: nadK (DSCO28_56890).
- NAD+ <=> Nicotinamide. NAD+ + Histone N6-acetyl-L-lysine + H2O <=> Nicotinamide + Histone-L-lysine + O-Acetyl-ADP-ribose + H+ (R10633, EC 2.3.1.286). Catalysed by NAD-dependent protein deacetylase/lipoamidase: DSCO28_50260, DSCO28_55110, DSCO28_60850.
- NAD+ <=> Nicotinamide. NAD+ + Protein N6-acetyl-L-lysine + H2O <=> Nicotinamide + Protein lysine + O-Acetyl-ADP-ribose + H+ (R10634, EC 2.3.1.286). Catalysed by NAD-dependent protein deacetylase/lipoamidase: DSCO28_50260, DSCO28_55110, DSCO28_60850.
- dGDP <=> dGTP. dGTP + Pyruvate <=> dGDP + Phosphoenolpyruvate (R01858, EC 2.7.1.40). Catalysed by pyruvate kinase: DSCO28_37350, pyk.
- dGDP <=> dGMP. ATP + dGMP <=> ADP + dGDP (R02090, EC 2.7.4.8). Catalysed by guanylate kinase: DSCO28_72260.
- dCDP <=> dCMP. ATP + dCMP <=> ADP + dCDP (R01665, EC 2.7.4.25). Catalysed by CMP/dCMP kinase: cmk.
- L-Alanine <=> Pyruvate. L-Alanine + NAD+ + H2O <=> Pyruvate + Ammonia + NADH + H+ (R00396, EC 1.4.1.1). Catalysed by alanine dehydrogenase: ald_1 (DSCO28_40330), ald_2 (DSCO28_69150).
- L-Alanine <=> D-Alanine (R00401, EC 5.1.1.1). Catalysed by alanine racemase: alr1 (DSCO28_62330).
- Formylmethanofuran <=> Formate. Formylmethanofuran + H2O <=> Formate + Methanofuran (R08060, EC 1.2.7.12). Catalysed by formylmethanofuran dehydrogenase subunit E: DSCO28_09250, DSCO28_28530.
- Formate <=> CO2. Formate + NAD+ <=> H+ + CO2 + NADH (R00519, EC 1.17.1.9). Catalysed by formate dehydrogenase iron-sulfur subunit: DSCO28_57360.
- Formate <=> CO2. Formate + Coenzyme F420 <=> CO2 + Reduced coenzyme F420 (R10797, EC 1.17.98.3). Catalysed by formate dehydrogenase (coenzyme F420) beta subunit: DSCO28_27580, DSCO28_27830, DSCO28_36090; formate dehydrogenase (coenzyme F420) alpha subunit: DSCO28_26720, DSCO28_48980, DSCO28_65560.
- L-Arginine <=> D-Arginine (R00567, EC 5.1.1.10). Catalysed by amino-acid racemase: ygeA.
- D-Arginine <=> 5-Guanidino-2-oxopentanoate. D-Arginine + 2-Oxo acid <=> 5-Guanidino-2-oxopentanoate + D-Amino acid (R02924, EC 2.6.1.21). Catalysed by D-alanine transaminase: DSCO28_62360.
- Indole <=> L-Tryptophan. L-Serine + Indole <=> L-Tryptophan + H2O (R00674, EC 4.2.1.20). Catalysed by tryptophan synthase alpha chain: trpA; tryptophan synthase beta chain: trpB; tryptophan synthase beta chain: trpB-2.
- Pyridoxal phosphate <=> Pyridoxamine phosphate. Pyridoxamine phosphate + H2O + Oxygen <=> Pyridoxal phosphate + Ammonia + Hydrogen peroxide (R00277, EC 1.4.3.5). Catalysed by pyridoxamine 5'-phosphate oxidase: DSCO28_51370.
- O-Phospho-L-serine <=> L-Cysteine. O-Phospho-L-serine + Hydrogen sulfide <=> L-Cysteine + Orthophosphate (R07274, EC 2.5.1.47). Catalysed by cysteine synthase: cysK.
- Tryptamine <=> Indole-3-acetaldehyde. Tryptamine + H2O + Oxygen <=> Indole-3-acetaldehyde + Ammonia + Hydrogen peroxide (R02173, EC 1.4.3.4). Catalysed by monoamine oxidase: DSCO28_56820.
- dTTP <=> dTMP. dTTP + H2O <=> dTMP + Diphosphate (R11323, EC 3.6.1.9, 3.6.1.-). Catalysed by nucleoside triphosphate diphosphatase: DSCO28_11850; nucleoside triphosphate pyrophosphatase: DSCO28_02640.
- Thymidine <=> dTMP. dTMP + H2O <=> Thymidine + Orthophosphate (R01569, EC 3.1.3.5). Catalysed by 5'-nucleotidase: DSCO28_55800; 5'-nucleotidase: DSCO28_65500; 5'/3'-nucleotidase: surE_1, surE_2; 5'-nucleotidase / UDP-sugar diphosphatase: DSCO28_56140.
- 3-Hydroxypimeloyl-CoA <=> 3-Oxopimeloyl-CoA. 3-Hydroxypimeloyl-CoA + NAD+ <=> 3-Oxopimeloyl-CoA + NADH + H+ (R05305, EC 1.1.1.35). Catalysed by 3-hydroxyacyl-CoA dehydrogenase: DSCO28_48470.
- 3-Oxopimeloyl-CoA <=> Glutaryl-CoA. 3-Oxopimeloyl-CoA + CoA <=> Glutaryl-CoA + Acetyl-CoA (R05586, EC 2.3.1.16). Catalysed by acetyl-CoA acyltransferase: DSCO28_48460.
- Biotin <=> Biotinyl-5'-AMP. ATP + Biotin <=> Diphosphate + Biotinyl-5'-AMP (R01074, EC 6.3.4.15). Catalysed by BirA family transcriptional regulator, biotin operon repressor / biotin---[acetyl-CoA-carboxylase] ligase: DSCO28_13210.
- Biotinyl-5'-AMP <=> Holo-[carboxylase]. Biotinyl-5'-AMP + Apo-[carboxylase] <=> AMP + Holo-[carboxylase] (R05145, EC 6.3.4.15). Catalysed by BirA family transcriptional regulator, biotin operon repressor / biotin---[acetyl-CoA-carboxylase] ligase: DSCO28_13210.
- Urea <=> HCO3-. Urea + 2 H2O <=> HCO3- + 2 Ammonia (R13420, EC 3.5.1.5). Catalysed by urease subunit alpha: ureC (DSCO28_32920); urease subunit beta: ureB (DSCO28_32910); urease subunit gamma: ureA (DSCO28_32900).
- ADP-glucose <=> alpha-Maltose 1-phosphate. ADP-glucose + D-Glucose 1-phosphate <=> ADP + alpha-Maltose 1-phosphate (R11530, EC 2.4.1.342). Catalysed by alpha-maltose-1-phosphate synthase: DSCO28_09190.
- Starch <=> Dextrin. Starch <=> Dextrin + Maltose (R02112, EC 3.2.1.1). Catalysed by alpha-amylase: DSCO28_28320.
- Maltodextrin <=> Maltose. Maltodextrin + H2O <=> Maltose (R11262, EC 3.2.1.1). Catalysed by alpha-amylase: DSCO28_28320.
- S-Adenosyl-L-homocysteine <=> S-Inosyl-L-homocysteine. S-Adenosyl-L-homocysteine + H2O <=> S-Inosyl-L-homocysteine + Ammonia (R00193, EC 3.5.4.28). Catalysed by 5-methylthioadenosine/S-adenosylhomocysteine deaminase: DSCO28_52950, DSCO28_52960.
- Tetrahydrobiopterin <=> 7,8-Dihydrobiopterin. Tetrahydrobiopterin + NADP+ <=> 7,8-Dihydrobiopterin + NADPH + H+ (R11765, EC 1.5.1.3). Catalysed by dihydrofolate reductase: DSCO28_09140.
- Tyramine <=> 4-Hydroxyphenylacetaldehyde. Tyramine + H2O + Oxygen <=> 4-Hydroxyphenylacetaldehyde + Ammonia + Hydrogen peroxide (R02382, EC 1.4.3.4). Catalysed by monoamine oxidase: DSCO28_56820.
- Reduced FMN <=> Prenylated FMNH2. Dimethylallyl phosphate + Reduced FMN <=> Prenylated FMNH2 + Orthophosphate (R11225, EC 2.5.1.129). Catalysed by flavin prenyltransferase: ubiX_1, ubiX_2.
- Molybdoenzyme molybdenum cofactor <=> Guanylyl molybdenum cofactor. Molybdoenzyme molybdenum cofactor + GTP <=> Guanylyl molybdenum cofactor + Diphosphate (R11581, EC 2.7.7.77). Catalysed by molybdenum cofactor guanylyltransferase: mobA_1 (DSCO28_16070), mobA_2 (DSCO28_45940).
- Dopamine <=> 3,4-Dihydroxyphenylacetaldehyde. Dopamine + H2O + Oxygen <=> 3,4-Dihydroxyphenylacetaldehyde + Ammonia + Hydrogen peroxide (R04300, EC 1.4.3.4). Catalysed by monoamine oxidase: DSCO28_56820.
- 3-Methoxytyramine <=> 3-Methoxy-4-hydroxyphenylacetaldehyde. 3-Methoxytyramine + H2O + Oxygen <=> 3-Methoxy-4-hydroxyphenylacetaldehyde + Hydrogen peroxide + Ammonia (R04890, EC 1.4.3.4). Catalysed by monoamine oxidase: DSCO28_56820.
- 5-Oxoproline <=> L-Glutamate. ATP + 5-Oxoproline + 2 H2O <=> ADP + Orthophosphate + L-Glutamate (R00251, EC 3.5.2.9). Catalysed by 5-oxoprolinase (ATP-hydrolysing): DSCO28_43960.
- Propanoate <=> Propanoyl-CoA. ATP + Propanoate + CoA <=> ADP + Orthophosphate + Propanoyl-CoA (R00920, EC 6.2.1.13). Catalysed by acetate---CoA ligase (ADP-forming) subunit beta: DSCO28_17700; acetate---CoA ligase (ADP-forming): DSCO28_33670, DSCO28_43310, DSCO28_52370.
- Propanoate <=> Propanoyl-CoA. ATP + Propanoate + CoA <=> AMP + Diphosphate + Propanoyl-CoA (R00925, EC 6.2.1.1, 6.2.1.17). Catalysed by acetyl-CoA synthetase: acs, DSCO28_15370, acsA_1, acsA_2, DSCO28_46640; propionyl-CoA synthetase: DSCO28_43020, DSCO28_44450.
- Propanoate <=> Propanoyl-CoA. Acetyl-CoA + Propanoate <=> Acetate + Propanoyl-CoA (R00928, EC 2.8.3.1). Catalysed by propionate CoA-transferase: DSCO28_32290, DSCO28_65180.
- D-Tagatose 6-phosphate <=> D-Tagatose 1,6-bisphosphate. D-Tagatose 6-phosphate + ATP <=> D-Tagatose 1,6-bisphosphate + ADP (R03236, EC 2.7.1.11). Catalysed by 6-phosphofructokinase 1: pfkA.
- D-Tagatose 6-phosphate <=> D-Tagatose 1,6-bisphosphate. CTP + D-Tagatose 6-phosphate <=> CDP + D-Tagatose 1,6-bisphosphate (R03237, EC 2.7.1.11). Catalysed by 6-phosphofructokinase 1: pfkA.
- D-Tagatose 6-phosphate <=> D-Tagatose 1,6-bisphosphate. UTP + D-Tagatose 6-phosphate <=> UDP + D-Tagatose 1,6-bisphosphate (R03238, EC 2.7.1.11). Catalysed by 6-phosphofructokinase 1: pfkA.
- D-Tagatose 6-phosphate <=> D-Tagatose 1,6-bisphosphate. ITP + D-Tagatose 6-phosphate <=> IDP + D-Tagatose 1,6-bisphosphate (R03239, EC 2.7.1.11). Catalysed by 6-phosphofructokinase 1: pfkA.
- myo-Inositol 4-phosphate <=> myo-Inositol. myo-Inositol 4-phosphate + H2O <=> myo-Inositol + Orthophosphate (R01186, EC 3.1.3.25). Catalysed by myo-inositol-1(or 4)-monophosphatase: hisN, DSCO28_12690.
- 4-Aminobutyraldehyde <=> 4-Aminobutanoate. 4-Aminobutyraldehyde + NADP+ + H2O <=> 4-Aminobutanoate + NADPH + H+ (R01986, EC 1.2.1.3). Catalysed by aldehyde dehydrogenase (NAD+): DSCO28_43750.
- 4-Aminobutyraldehyde <=> 4-Aminobutanoate. 4-Aminobutyraldehyde + NAD+ + H2O <=> 4-Aminobutanoate + NADH + H+ (R02549, EC 1.2.1.3). Catalysed by aldehyde dehydrogenase (NAD+): DSCO28_43750.
- Putrescine <=> 4-Aminobutyraldehyde. Putrescine + 2-Oxoglutarate <=> 4-Aminobutyraldehyde + L-Glutamate (R01155, EC 2.6.1.82). Catalysed by putrescine aminotransferase: patA.
- N1-(3-Aminopropyl)agmatine <=> Spermidine. N1-(3-Aminopropyl)agmatine + H2O <=> Spermidine + Urea (R10347, EC 3.5.3.24). Catalysed by N1-aminopropylagmatine ureohydrolase: DSCO28_26540.
- L-Noradrenaline <=> 3,4-Dihydroxymandelaldehyde. L-Noradrenaline + H2O + Oxygen <=> 3,4-Dihydroxymandelaldehyde + Ammonia + Hydrogen peroxide (R02532, EC 1.4.3.4). Catalysed by monoamine oxidase: DSCO28_56820.
- 3,4-Dihydroxymandelaldehyde <=> L-Adrenaline. L-Adrenaline + H2O + Oxygen <=> 3,4-Dihydroxymandelaldehyde + Methylamine + Hydrogen peroxide (R02919, EC 1.4.3.4). Catalysed by monoamine oxidase: DSCO28_56820.
- L-Metanephrine <=> 3-Methoxy-4-hydroxyphenylglycolaldehyde. L-Metanephrine + H2O + Oxygen <=> 3-Methoxy-4-hydroxyphenylglycolaldehyde + Hydrogen peroxide + Methylamine (R04894, EC 1.4.3.4). Catalysed by monoamine oxidase: DSCO28_56820.
- 3,4-Dihydroxymandelaldehyde <=> 3,4-Dihydroxyphenylethyleneglycol. 3,4-Dihydroxyphenylethyleneglycol + NAD+ <=> 3,4-Dihydroxymandelaldehyde + NADH + H+ (R04880, EC 1.1.1.1). Catalysed by alcohol dehydrogenase, propanol-preferring: DSCO28_52770; alcohol dehydrogenase: DSCO28_62930.
- L-Normetanephrine <=> 3-Methoxy-4-hydroxyphenylglycolaldehyde. L-Normetanephrine + H2O + Oxygen <=> 3-Methoxy-4-hydroxyphenylglycolaldehyde + Ammonia + Hydrogen peroxide (R04893, EC 1.4.3.4). Catalysed by monoamine oxidase: DSCO28_56820.
- Creatinine <=> Creatine. Creatinine + H2O <=> Creatine (R01884, EC 3.5.2.10). Catalysed by creatinine amidohydrolase: DSCO28_59040, DSCO28_59080.
- Creatinine <=> N-Methylhydantoin. Creatinine + H2O <=> N-Methylhydantoin + Ammonia (R02922, EC 3.5.4.21). Catalysed by cytosine/creatinine deaminase: codA1.
- N-Methylhydantoin <=> N-Carbamoylsarcosine. ATP + N-Methylhydantoin + 2 H2O <=> ADP + Orthophosphate + N-Carbamoylsarcosine (R03187, EC 3.5.2.14). Catalysed by N-methylhydantoinase A: DSCO28_04770, hyuA_1 (DSCO28_39270), DSCO28_56420, DSCO28_56540, hyuA_2 (DSCO28_57900); N-methylhydantoinase B: DSCO28_39260, DSCO28_56430, hyuB_2 (DSCO28_56550), DSCO28_57910.
